Fluorobenzoate degradation - Thalassospira sp. B30-1
KEGG pathway thad00364
Organism: Thalassospira sp. B30-1 (Prokaryotes > Bacteria > Alphaproteobacteria > Thalassospira)
Derived from the reference map by orthology, which does not show that the pathway is active here.
Only part of this genome's gene assignments is listed here.
Class: Metabolism > Xenobiotics biodegradation and metabolism

## Reactions
- 5-Fluoromuconolactone => 2-Maleylacetate. 5-Fluoromuconolactone + H2O <=> 2-Maleylacetate + Hydrofluoric acid (R08120, EC 3.1.1.45). Catalysed by carboxymethylenebutenolidase: IT971_05970.
- 4-Fluoromuconolactone => 2-Maleylacetate. 4-Fluoromuconolactone + H2O <=> 2-Maleylacetate + Hydrofluoric acid (R08121, EC 3.1.1.45). Catalysed by carboxymethylenebutenolidase: IT971_05970.
